One subsystem of Thermotoga_maritima_MSB8_SEED_model (yw595/SEED), a genome-scale metabolic model of Thermotoga maritima MSB8: 7 reactions and 7 genes.

1. Shikimate:NADP+ 5-oxidoreductase, EC 1.1.1.282
   NADP + Shikimate ⇌ NADPH + H+ + 3-Dehydroshikimate  (cytosol)
   Genes: peg.341

2. Phosphoenolpyruvate:D-erythrose-4-phosphate, EC 4.1.2.15
   H2O + Phosphoenolpyruvate + D-Erythrose4-phosphate → Phosphate + H+ + DAHP  (cytosol)
   Genes: peg.1907 and peg.338

3. 2-Dehydro-3-deoxy-D-arabino-heptonate 7-phosphate phosphate-lyase, EC 4.2.3.4
   DAHP → Phosphate + H+ + 5-Dehydroquinate  (cytosol)
   Genes: peg.343

4. 3-Dehydroquinate hydro-lyase, EC 4.2.1.10
   5-Dehydroquinate → H2O + 3-Dehydroshikimate  (cytosol)
   Genes: peg.344

5. ATP:shikimate 3-phosphotransferase, EC 2.7.1.71
   ATP + Shikimate ⇌ ADP + 3-phosphoshikimate  (cytosol)
   Genes: peg.343

6. Phosphoenolpyruvate:3-phosphoshikimate, EC 2.5.1.19
   Phosphoenolpyruvate + 3-phosphoshikimate ⇌ Phosphate + H+ + 5-O--1-Carboxyvinyl-3-phosphoshikimate  (cytosol)
   Genes: peg.340

7. 5-O-(1-Carboxyvinyl)-3-phosphoshikimate phosphate-lyase, EC 4.2.3.5
   5-O--1-Carboxyvinyl-3-phosphoshikimate → Phosphate + H+ + Chorismate  (cytosol)
   Genes: peg.342

Genes: peg.341, peg.340, peg.343, peg.344, peg.1907, peg.338, peg.342

Subsystem: Common Pathway For Synthesis of Aromatic Compounds (DAHP synthase to chorismate)